A KEGG organism pathway
Organism: Pseudodesulfovibrio thermohalotolerans (Prokaryotes > Bacteria > Thermodesulfobacteriota > Pseudodesulfovibrio)
Derived from the reference map by orthology, which does not show that the pathway is active here.
Only part of this genome's gene assignments is listed here. (part 4 of 6)

## Reaction sequence 56
(6) Shikimate 3-phosphate <=> 5-O-(1-Carboxyvinyl)-3-phosphoshikimate. Phosphoenolpyruvate + Shikimate 3-phosphate <=> Orthophosphate + 5-O-(1-Carboxyvinyl)-3-phosphoshikimate (R03460, EC 2.5.1.19). Catalysed by 3-phosphoshikimate 1-carboxyvinyltransferase: aroA (LF599_04800).
(7) 5-O-(1-Carboxyvinyl)-3-phosphoshikimate <=> Chorismate. 5-O-(1-Carboxyvinyl)-3-phosphoshikimate <=> Chorismate + Orthophosphate (R01714, EC 4.2.3.5). Catalysed by chorismate synthase: aroC (LF599_11320).

## Reaction sequence 57 (genes listed for only part of it)
(1) L-Valine <=> 3-Methyl-2-oxobutanoic acid. Reaction R01214 (LF599_10010, LF599_10735), as in step 5 of reaction sequence 2.
(2) 3-Methyl-2-oxobutanoic acid <=> 2-Dehydropantoate. 5,10-Methylenetetrahydrofolate + 3-Methyl-2-oxobutanoic acid + H2O <=> Tetrahydrofolate + 2-Dehydropantoate (R01226, EC 2.1.2.11). Catalysed by 3-methyl-2-oxobutanoate hydroxymethyltransferase: panB (LF599_16495).
(3) 2-Dehydropantoate <=> (R)-Pantoate. Reaction R02472.
(4) New starting compound: L-Aspartate <=> beta-Alanine. L-Aspartate <=> beta-Alanine + CO2 (R00489, EC 4.1.1.11). Catalysed by aspartate 1-decarboxylase: LF599_04845.
(5) (R)-Pantoate + beta-Alanine <=> Pantothenate. ATP + (R)-Pantoate + beta-Alanine <=> AMP + Diphosphate + Pantothenate (R02473, EC 6.3.2.1). Catalysed by pantoate--beta-alanine ligase: panC (LF599_04850).

## Reaction sequence 58 (genes listed for only part of it)
(1) D-Erythrose 4-phosphate <=> 4-Phospho-D-erythronate. D-Erythrose 4-phosphate + NAD+ + H2O <=> 4-Phospho-D-erythronate + NADH + H+ (R01825, EC 1.2.1.72). Catalysed by D-erythrose 4-phosphate dehydrogenase: LF599_08905.
(2) 4-Phospho-D-erythronate <=> 2-Oxo-3-hydroxy-4-phosphobutanoate. Reaction R04210.
(3) 2-Oxo-3-hydroxy-4-phosphobutanoate <=> O-Phospho-4-hydroxy-L-threonine. Reaction R05085.
(4) O-Phospho-4-hydroxy-L-threonine <=> 2-Amino-3-oxo-4-phosphonooxybutyrate. O-Phospho-4-hydroxy-L-threonine + NAD+ <=> 2-Amino-3-oxo-4-phosphonooxybutyrate + NADH + H+ (R05681, EC 1.1.1.262). Catalysed by 4-hydroxythreonine-4-phosphate dehydrogenase: pdxA (LF599_05630).
(5) 2-Amino-3-oxo-4-phosphonooxybutyrate <=> 3-Amino-2-oxopropyl phosphate. 2-Amino-3-oxo-4-phosphonooxybutyrate <=> 3-Amino-2-oxopropyl phosphate + CO2 (R07406, EC 1.1.1.262). Catalysed by 4-hydroxythreonine-4-phosphate dehydrogenase: pdxA.
(6) 3-Amino-2-oxopropyl phosphate <=> Pyridoxine phosphate. 3-Amino-2-oxopropyl phosphate + 1-Deoxy-D-xylulose 5-phosphate <=> Pyridoxine phosphate + Orthophosphate + 2 H2O (R05838, EC 2.6.99.2). Catalysed by pyridoxine 5-phosphate synthase: LF599_08415.
(7) Pyridoxine phosphate <=> Pyridoxal phosphate. Reaction R00278.

## Reaction sequence 59 (genes listed for only part of it)
(1) Acetyl-CoA <=> Malonyl-CoA. ATP + Acetyl-CoA + HCO3- <=> ADP + Orthophosphate + Malonyl-CoA (R00742, EC 6.4.1.2). Catalysed by acetyl-CoA carboxylase carboxyl transferase subunit alpha: LF599_06995, LF599_09960.
(2) Malonyl-CoA <=> Malonyl-[acyl-carrier protein]. Malonyl-CoA + Acyl-carrier protein <=> CoA + Malonyl-[acyl-carrier protein] (R01626, EC 2.3.1.39). Catalysed by [acyl-carrier-protein] S-malonyltransferase: LF599_01740.
(3) From the substrate of step 1: Acetyl-CoA <=> Acetyl-[acyl-carrier protein]. Reaction R01624.
(4) Acetyl-[acyl-carrier protein] + Malonyl-[acyl-carrier protein] <=> Acetoacetyl-[acp]. Reaction R04355 (LF599_06705, LF599_06715, fabF), as in step 1 of reaction sequence 1.
- Alternative to steps 3-4: Acetyl-CoA + Malonyl-[acyl-carrier protein] <=> Acetoacetyl-[acp]. Acetyl-CoA + Malonyl-[acyl-carrier protein] <=> Acetoacetyl-[acp] + CoA + CO2 (R10707, EC 2.3.1.180). Catalysed by 3-oxoacyl-[acyl-carrier-protein] synthase III: LF599_15225.

## Reaction sequence 60
(1) Sulfate <=> Adenylyl sulfate. ATP + Sulfate <=> Diphosphate + Adenylyl sulfate (R00529, EC 2.7.7.4). Catalysed by sulfate adenylyltransferase: sat (LF599_17885).
(2) Adenylyl sulfate <=> Sulfite. AMP + Sulfite + FAD <=> Adenylyl sulfate + FADH2 (R08553, EC 1.8.99.2). Catalysed by adenylylsulfate reductase, subunit A: aprA (LF599_17895); adenylylsulfate reductase, subunit B: aprB (LF599_17890).
(3) Sulfite <=> Protein-trisulfide. Protein-trisulfide + NAD+ + 3 H2O <=> Protein dithiol + Sulfite + NADH + H+ (R00861, EC 1.8.1.22). Catalysed by dissimilatory sulfite reductase alpha subunit: dsrA (LF599_15705); dissimilatory sulfite reductase beta subunit: dsrB (LF599_15700).
(4) Protein-trisulfide <=> Hydrogen sulfide. Hydrogen sulfide + Protein dithiol + 2 p-Benzoquinone <=> Protein-trisulfide + 2 Hydroquinone (R13227, EC 1.8.5.10). Catalysed by [DsrC]-trisulfide reductase subunit M: dsrM (LF599_02115); [DsrC]-trisulfide reductase subunit K: LF599_02120; [DsrC]-trisulfide reductase subunit J: dsrJ (LF599_02125); [DsrC]-trisulfide reductase subunit P: nrfD (LF599_02135).

## Reaction sequence 61
(1) L-Ornithine <=> L-Glutamate 5-semialdehyde. L-Ornithine + 2-Oxoglutarate <=> L-Glutamate 5-semialdehyde + L-Glutamate (R00667, EC 2.6.1.13). Catalysed by ornithine--oxo-acid transaminase: rocD (LF599_00930).
(2) L-Glutamate 5-semialdehyde <=> (S)-1-Pyrroline-5-carboxylate. L-Glutamate 5-semialdehyde <=> (S)-1-Pyrroline-5-carboxylate + H2O (R03314). Non-enzymatic.
(3) (S)-1-Pyrroline-5-carboxylate <=> L-Proline. L-Proline + NAD+ <=> (S)-1-Pyrroline-5-carboxylate + NADH + H+ (R01248, EC 1.5.1.2). Catalysed by pyrroline-5-carboxylate reductase: proC. Alternatively: Reaction R01251 (proC), as in step 4 of reaction sequence 26.
(4) L-Proline <=> (S)-1-Pyrroline-5-carboxylate. Reaction R01253 (LF599_06000), as in step 1 of reaction sequence 35.

## Reaction sequence 62 (genes listed for only part of it)
(1) AMP <=> IMP. Reaction R00181.
(2) IMP <=> Inosine. IMP + H2O <=> Inosine + Orthophosphate (R01126, EC 3.1.3.5). Catalysed by 5'/3'-nucleotidase: surE (LF599_08345).
(3) From the substrate of step 1: AMP <=> Adenosine. AMP + H2O <=> Adenosine + Orthophosphate (R00183, EC 3.1.3.5). Catalysed by 5'/3'-nucleotidase: surE.
(4) Adenosine <=> Inosine. Adenosine + H2O <=> Inosine + Ammonia (R01560, EC 3.5.4.4). Catalysed by purine-nucleoside/S-methyl-5'-thioadenosine phosphorylase / adenosine deaminase: LF599_01675.
(5) Inosine <=> Hypoxanthine. Inosine + Orthophosphate <=> Hypoxanthine + alpha-D-Ribose 1-phosphate (R01863, EC 2.4.2.1). Catalysed by purine-nucleoside phosphorylase: LF599_06970; purine-nucleoside/S-methyl-5'-thioadenosine phosphorylase / adenosine deaminase: LF599_01675; purine/pyrimidine-nucleoside phosphorylase: LF599_03190.
(6) Hypoxanthine <=> Xanthine. Reaction R01768 or R01769.
(7) Xanthine <=> Urate. Reaction R02103 or R02107.

## Reaction sequence 63
(1) Chorismate <=> Prephenate (R01715, EC 5.4.99.5). Catalysed by chorismate mutase / prephenate dehydratase: pheA (LF599_04805).
(2) Prephenate <=> 3-(4-Hydroxyphenyl)pyruvate. Prephenate + NAD+ <=> 3-(4-Hydroxyphenyl)pyruvate + CO2 + NADH + H+ (R01728, EC 1.3.1.12). Catalysed by prephenate dehydrogenase: LF599_04795.
(3) 3-(4-Hydroxyphenyl)pyruvate <=> L-Tyrosine. L-Tyrosine + 2-Oxoglutarate <=> 3-(4-Hydroxyphenyl)pyruvate + L-Glutamate (R00734, EC 2.6.1.1, 2.6.1.9). Catalysed by aspartate aminotransferase: LF599_16095; histidinol-phosphate aminotransferase: hisC; aspartate aminotransferase: LF599_15590.

## Reaction sequence 64 (genes listed for only part of it)
(1) L-Methionine <=> S-Adenosyl-L-methionine. Orthophosphate + Diphosphate + S-Adenosyl-L-methionine <=> ATP + L-Methionine + H2O (R00177, EC 2.5.1.6). Catalysed by S-adenosylmethionine synthetase: metK (LF599_04840).
(2) S-Adenosyl-L-methionine <=> S-Adenosyl-L-homocysteine. S-Adenosyl-L-methionine + DNA cytosine <=> S-Adenosyl-L-homocysteine + 5-Methylcytosine in DNA (R04858, EC 2.1.1.37). Catalysed by DNA (cytosine-5)-methyltransferase 1: LF599_14545.
(3) S-Adenosyl-L-homocysteine <=> L-Homocysteine. S-Adenosyl-L-homocysteine + H2O <=> Adenosine + L-Homocysteine (R00192, EC 3.13.2.1). Catalysed by adenosylhomocysteinase: ahcY (LF599_14475).
(4) L-Serine + L-Homocysteine <=> L-Cystathionine. Reaction R01290.

## Reaction sequence 65 (genes listed for only part of it)
(1) Tetrahydrofolate <=> 5,10-Methylenetetrahydrofolate. 5,10-Methylenetetrahydrofolate + Glycine + H2O <=> Tetrahydrofolate + L-Serine (R00945, EC 2.1.2.1). Catalysed by glycine hydroxymethyltransferase: LF599_15205.
(2) 5,10-Methylenetetrahydrofolate <=> 5,10-Methenyltetrahydrofolate. 5,10-Methylenetetrahydrofolate + NADP+ <=> 5,10-Methenyltetrahydrofolate + NADPH (R01220, EC 1.5.1.5). Catalysed by methylenetetrahydrofolate dehydrogenase (NADP+) / methenyltetrahydrofolate cyclohydrolase: folD (LF599_00900).
(3) 5,10-Methenyltetrahydrofolate <=> 10-Formyltetrahydrofolate. 5,10-Methenyltetrahydrofolate + H2O <=> 10-Formyltetrahydrofolate + H+ (R01655, EC 3.5.4.9). Catalysed by methylenetetrahydrofolate dehydrogenase (NADP+) / methenyltetrahydrofolate cyclohydrolase: folD.
(4) 10-Formyltetrahydrofolate <=> Tetrahydrofolate. Reaction R00943.

## Reaction sequence 66 (genes listed for only part of it)
(1) Sulfate <=> Adenylyl sulfate. Reaction R00529 (sat), as in step 1 of reaction sequence 60.
(2) Adenylyl sulfate <=> 3'-Phosphoadenylyl sulfate. ATP + Adenylyl sulfate <=> ADP + 3'-Phosphoadenylyl sulfate (R00509, EC 2.7.1.25). Catalysed by adenylylsulfate kinase: LF599_10175.
(3) 3'-Phosphoadenylyl sulfate <=> Sulfite. Thioredoxin + 3'-Phosphoadenylyl sulfate <=> Thioredoxin disulfide + Sulfite + Adenosine 3',5'-bisphosphate (R02021, EC 1.8.4.8). Catalysed by phosphoadenosine phosphosulfate reductase: LF599_03450.
(4) Sulfite <=> Hydrogen sulfide. Reaction R00858 or R00859.

## Reaction sequence 67 (genes listed for only part of it)
(1) Pyruvate <=> (R)-2-Methylmalate. Reaction R07399.
(2) (R)-2-Methylmalate <=> 2-Methylmaleate. (R)-2-Methylmalate <=> 2-Methylmaleate + H2O (R03896, EC 4.2.1.35). Catalysed by 3-isopropylmalate/(R)-2-methylmalate dehydratase large subunit: leuC; 3-isopropylmalate/(R)-2-methylmalate dehydratase small subunit: LF599_10780.
(3) 2-Methylmaleate <=> D-erythro-3-Methylmalate. 2-Methylmaleate + H2O <=> D-erythro-3-Methylmalate (R03898, EC 4.2.1.35). Catalysed by 3-isopropylmalate/(R)-2-methylmalate dehydratase large subunit: leuC; 3-isopropylmalate/(R)-2-methylmalate dehydratase small subunit: LF599_10780.
(4) D-erythro-3-Methylmalate <=> 2-Oxobutanoate. 2-Oxobutanoate + CO2 + NADH + H+ <=> D-erythro-3-Methylmalate + NAD+ (R00994, EC 1.1.1.85). Catalysed by 3-isopropylmalate dehydrogenase: leuB.

## Reaction sequence 68 (genes listed for only part of it)
(1) 3-Phospho-D-glycerate <=> 3-Phosphonooxypyruvate. 3-Phospho-D-glycerate + NAD+ <=> 3-Phosphonooxypyruvate + NADH + H+ (R01513, EC 1.1.1.95). Catalysed by D-3-phosphoglycerate dehydrogenase / 2-oxoglutarate reductase: LF599_12690.
(2) 3-Phosphonooxypyruvate <=> O-Phospho-L-serine. Reaction R04173.
(3) O-Phospho-L-serine <=> L-Serine. O-Phospho-L-serine + H2O <=> L-Serine + Orthophosphate (R00582, EC 3.1.3.3). Catalysed by phosphoserine phosphatase: serB (LF599_16525).

## Reaction sequence 69 (genes listed for only part of it)
(1) L-Arginine <=> Agmatine. L-Arginine <=> Agmatine + CO2 (R00566, EC 4.1.1.19). Catalysed by arginine decarboxylase: speA (LF599_07260).
(2) Agmatine <=> Putrescine. Agmatine + H2O <=> Putrescine + Urea (R01157, EC 3.5.3.11). Catalysed by agmatinase: speB (LF599_04470).
(3) New starting compound: S-Adenosyl-L-methionine <=> S-Adenosylmethioninamine. Reaction R00178.
(4) S-Adenosylmethioninamine + Putrescine <=> Spermidine. Reaction R01920.

## Reaction sequence 70
(1) Starch <=> D-Glucose 1-phosphate. Starch + Orthophosphate <=> Amylose + D-Glucose 1-phosphate (R02111, EC 2.4.1.1). Catalysed by glycogen phosphorylase/synthase: glgP (LF599_03885).
(2) D-Glucose 1-phosphate <=> D-Glucose 6-phosphate (R08639, EC 5.4.2.2). Catalysed by phosphomannomutase / phosphoglucomutase: LF599_13915.

## Reaction sequence 71 (genes listed for only part of it)
(1) GMP <=> Guanosine. GMP + H2O <=> Guanosine + Orthophosphate (R01227, EC 3.1.3.5). Catalysed by 5'/3'-nucleotidase: surE.
(2) Guanosine <=> Guanine. Guanosine + Orthophosphate <=> Guanine + alpha-D-Ribose 1-phosphate (R02147, EC 2.4.2.1). Catalysed by purine-nucleoside phosphorylase: LF599_06970; purine-nucleoside/S-methyl-5'-thioadenosine phosphorylase / adenosine deaminase: LF599_01675; purine/pyrimidine-nucleoside phosphorylase: LF599_03190.
(3) Guanine <=> Xanthine. Reaction R01676.
(4) Xanthine <=> Urate. Reaction R02103 or R02107.

## Reaction sequence 72 (genes listed for only part of it)
(1) Sedoheptulose 7-phosphate <=> D-glycero-alpha-D-manno-Heptose 7-phosphate (R09769, EC 5.3.1.28). Catalysed by D-sedoheptulose 7-phosphate isomerase: LF599_05115.
(2) D-glycero-alpha-D-manno-Heptose 7-phosphate <=> D-glycero-alpha-D-manno-Heptose 1,7-bisphosphate. Reaction R09770.
(3) D-glycero-alpha-D-manno-Heptose 1,7-bisphosphate <=> D-glycero-alpha-D-manno-Heptose 1-phosphate. D-glycero-alpha-D-manno-Heptose 1,7-bisphosphate + H2O <=> D-glycero-alpha-D-manno-Heptose 1-phosphate + Orthophosphate (R09771, EC 3.1.3.83). Catalysed by D-glycero-D-manno-heptose 1,7-bisphosphate phosphatase: gmhB.
(4) D-glycero-alpha-D-manno-Heptose 1-phosphate <=> GDP-D-glycero-alpha-D-manno-heptose. Reaction R09772.

## Reaction sequence 73 (genes listed for only part of it)
(1) UDP-N-acetyl-alpha-D-glucosamine <=> UDP-N-acetyl-2-amino-2-deoxy-D-glucuronate. UDP-N-acetyl-alpha-D-glucosamine + 2 NAD+ + H2O <=> UDP-N-acetyl-2-amino-2-deoxy-D-glucuronate + 2 NADH + 2 H+ (R00421, EC 1.1.1.136). Catalysed by UDP-N-acetyl-D-glucosamine/UDP-N-acetyl-D-galactosamine dehydrogenase: LF599_02205.
(2) UDP-N-acetyl-2-amino-2-deoxy-D-glucuronate <=> UDP-N-acetyl-D-galactosaminuronic acid. Reaction R08706.
(3) From the substrate of step 1: UDP-N-acetyl-alpha-D-glucosamine <=> UDP-N-acetyl-D-galactosamine. Reaction R00418.
(4) UDP-N-acetyl-D-galactosamine <=> UDP-N-acetyl-D-galactosaminuronic acid. UDP-N-acetyl-D-galactosamine + 2 NAD+ + H2O <=> UDP-N-acetyl-D-galactosaminuronic acid + 2 NADH + 2 H+ (R06894, EC 1.1.1.-). Catalysed by UDP-N-acetyl-D-glucosamine/UDP-N-acetyl-D-galactosamine dehydrogenase: LF599_02205.

## Reaction sequence 74 (genes listed for only part of it)
(1) UDP-N,N'-diacetylbacillosamine <=> 2,4-Diacetamido-2,4,6-trideoxy-D-mannopyranose. Reaction R10187.
(2) 2,4-Diacetamido-2,4,6-trideoxy-D-mannopyranose <=> N,N'-Diacetyllegionaminate. 2,4-Diacetamido-2,4,6-trideoxy-D-mannopyranose + Phosphoenolpyruvate + H2O <=> N,N'-Diacetyllegionaminate + Orthophosphate (R10304, EC 2.5.1.101). Catalysed by N,N'-diacetyllegionaminate synthase: LF599_11100.
(3) N,N'-Diacetyllegionaminate <=> CMP-N,N'-diacetyllegionaminate. CTP + N,N'-Diacetyllegionaminate <=> CMP-N,N'-diacetyllegionaminate + Diphosphate (R10182, EC 2.7.7.82). Catalysed by CMP-N,N'-diacetyllegionaminic acid synthase: LF599_11105.

## Further reactions
- 2-Hydroxymuconate <=> gamma-Oxalocrotonate (R03966, EC 5.3.2.6). Catalysed by 4-oxalocrotonate tautomerase: LF599_04460, LF599_14765.
- 2-Hydroxy-5-methyl-cis,cis-muconate <=> 2-Oxo-5-methyl-cis-muconate (R05389, EC 5.3.2.6). Catalysed by 4-oxalocrotonate tautomerase: LF599_04460, LF599_14765.
- 2-Oxoglutarate + Acetyl-CoA <=> (R)-2-Hydroxybutane-1,2,4-tricarboxylate. Acetyl-CoA + H2O + 2-Oxoglutarate <=> (R)-2-Hydroxybutane-1,2,4-tricarboxylate + CoA (R00271, EC 2.3.3.14). Catalysed by homocitrate synthase NifV: LF599_13850.
- 2-Oxoglutarate <=> L-Glutamate. L-Glutamate + NADP+ + H2O <=> 2-Oxoglutarate + Ammonia + NADPH + H+ (R00248, EC 1.4.1.13). Catalysed by glutamate synthase (NADPH) large chain: LF599_11020; glutamate synthase (NADPH) small chain: gltA (LF599_01580).
- 5'-Methylthioadenosine <=> S-Methyl-5-thio-D-ribose 1-phosphate. 5'-Methylthioadenosine + Orthophosphate <=> Adenine + S-Methyl-5-thio-D-ribose 1-phosphate (R01402, EC 2.4.2.28). Catalysed by 5'-methylthioadenosine phosphorylase: mtnP (LF599_09745); purine-nucleoside/S-methyl-5'-thioadenosine phosphorylase / adenosine deaminase: LF599_01675.
- S-Methyl-5-thio-D-ribose 1-phosphate <=> S-Methyl-5-thio-D-ribulose 1-phosphate (R04420, EC 5.3.1.23). Catalysed by methylthioribose-1-phosphate isomerase: mtnA (LF599_06480).
- trans-Anhydromevalonate 5-phosphate <=> Isopentenyl phosphate. trans-Anhydromevalonate 5-phosphate <=> Isopentenyl phosphate + CO2 (R12895, EC 4.1.1.126). Catalysed by flavin prenyltransferase: LF599_11710.
- 5-Oxopentanoate <=> Glutarate. 5-Oxopentanoate + NAD+ + H2O <=> Glutarate + NADH + H+ (R02401, EC 1.2.1.20). Catalysed by succinate-semialdehyde dehydrogenase / glutarate-semialdehyde dehydrogenase: LF599_12985.
- L-Lysine <=> D-Lysine (R00460, EC 5.1.1.10). Catalysed by amino-acid racemase: LF599_12400.
- Hydroxypyruvate <=> D-Glycerate. D-Glycerate + NAD+ <=> Hydroxypyruvate + NADH + H+ (R01388, EC 1.1.1.26). Catalysed by glyoxylate reductase: LF599_03440.
- alpha-D-Glucose 6-phosphate <=> beta-D-Glucose 6-phosphate (R02739, EC 5.3.1.9). Catalysed by glucose-6-phosphate isomerase: LF599_16115.
- L-Glutamate <=> L-Glutamyl-tRNA(Glu). tRNA(Glu) + L-Glutamate + ATP <=> L-Glutamyl-tRNA(Glu) + Diphosphate + AMP (R05578, EC 6.1.1.17). Catalysed by glutamyl-tRNA synthetase: gltX (LF599_15255).
- 2-Phosphoglycolate <=> Glycolate. 2-Phosphoglycolate + H2O <=> Glycolate + Orthophosphate (R01334, EC 3.1.3.18). Catalysed by phosphoglycolate phosphatase: LF599_00680.
- Glycolate + Oxygen <=> Glyoxylate + Hydrogen peroxide (R00475, EC 1.1.3.15). Catalysed by glycolate dehydrogenase FAD-linked subunit: LF599_02155, LF599_12195; glycolate dehydrogenase iron-sulfur subunit: LF599_04135, LF599_12200.
- Uridine <=> alpha-D-Ribose 1-phosphate. Uridine + Orthophosphate <=> Uracil + alpha-D-Ribose 1-phosphate (R01876, EC 2.4.2.2). Catalysed by purine/pyrimidine-nucleoside phosphorylase: LF599_03190.
- Demethylmenaquinol <=> Menaquinol. Demethylmenaquinol + S-Adenosyl-L-methionine <=> Menaquinol + S-Adenosyl-L-homocysteine (R09736, EC 2.1.1.163). Catalysed by demethylmenaquinone methyltransferase / 2-methoxy-6-polyprenyl-1,4-benzoquinol methylase: LF599_02195.
- 4-Hydroxybenzoate + all-trans-Polyprenyl diphosphate <=> 4-Hydroxy-3-polyprenylbenzoate. all-trans-Polyprenyl diphosphate + 4-Hydroxybenzoate <=> 4-Hydroxy-3-polyprenylbenzoate + Diphosphate (R05000, EC 2.5.1.39). Catalysed by 4-hydroxybenzoate polyprenyltransferase: LF599_00985.
- 4-Hydroxy-3-polyprenylbenzoate <=> 2-Polyprenylphenol. 2-Polyprenylphenol + CO2 <=> 4-Hydroxy-3-polyprenylbenzoate (R04985, EC 4.1.1.98). Catalysed by 4-hydroxy-3-polyprenylbenzoate decarboxylase: LF599_11670; flavin prenyltransferase: LF599_11710.
- 2-Methoxy-6-all-trans-polyprenyl-1,4-benzoquinol <=> 5-Methoxy-2-methyl-3-(all-trans-polyprenyl)benzene-1,4-diol. S-Adenosyl-L-methionine + 2-Methoxy-6-all-trans-polyprenyl-1,4-benzoquinol <=> S-Adenosyl-L-homocysteine + 5-Methoxy-2-methyl-3-(all-trans-polyprenyl)benzene-1,4-diol (R09737, EC 2.1.1.201). Catalysed by demethylmenaquinone methyltransferase / 2-methoxy-6-polyprenyl-1,4-benzoquinol methylase: LF599_02195.
- D-Glucuronate <=> L-Gulonate. L-Gulonate + NADP+ <=> D-Glucuronate + NADPH + H+ (R01481, EC 1.1.1.2). Catalysed by alcohol dehydrogenase (NADP+): LF599_01175.
- Phenylacetic acid <=> Phenylacetyl-CoA. ATP + Phenylacetic acid + CoA <=> AMP + Diphosphate + Phenylacetyl-CoA (R02539, EC 6.2.1.30). Catalysed by phenylacetate-CoA ligase: LF599_04735, LF599_08070.
- L-Leucine <=> 4-Methyl-2-oxopentanoate. L-Leucine + 2-Oxoglutarate <=> 4-Methyl-2-oxopentanoate + L-Glutamate (R01090, EC 2.6.1.42). Catalysed by branched-chain amino acid aminotransferase: LF599_10010, LF599_10735.
- Oxaloacetate <=> L-Aspartate. L-Aspartate + 2-Oxoglutarate <=> Oxaloacetate + L-Glutamate (R00355, EC 2.6.1.1). Catalysed by aspartate aminotransferase: LF599_16095; aspartate aminotransferase: LF599_15590.
- CO2 <=> Formylmethanofuran. Formylmethanofuran + 2 Oxidized ferredoxin + H2O <=> Methanofuran + 2 Reduced ferredoxin + CO2 + 2 H+ (R03015, EC 1.2.7.12). Catalysed by formylmethanofuran dehydrogenase subunit E: LF599_02140, LF599_03485.
- Coenzyme M 7-mercaptoheptanoylthreonine-phosphate heterodisulfide <=> Coenzyme B + Coenzyme M. Coenzyme B + Coenzyme M + 2 Oxidized ferredoxin <=> Coenzyme M 7-mercaptoheptanoylthreonine-phosphate heterodisulfide + 2 Reduced ferredoxin + 2 H+ (R11931, EC 1.8.7.3). Catalysed by heterodisulfide reductase subunit A2: LF599_14185, LF599_14200; heterodisulfide reductase subunit B2: LF599_14175; heterodisulfide reductase subunit C2: LF599_14180.
- Coenzyme M 7-mercaptoheptanoylthreonine-phosphate heterodisulfide <=> Coenzyme B + Coenzyme M. Coenzyme B + Coenzyme M + 2 Coenzyme F420 + 2 Reduced ferredoxin + 2 H+ <=> Coenzyme M 7-mercaptoheptanoylthreonine-phosphate heterodisulfide + 2 Reduced coenzyme F420 + 2 Oxidized ferredoxin (R11928, EC 1.8.98.4). Catalysed by heterodisulfide reductase subunit A2: LF599_14185, LF599_14200; heterodisulfide reductase subunit B2: LF599_14175; heterodisulfide reductase subunit C2: LF599_14180.
- Coenzyme M 7-mercaptoheptanoylthreonine-phosphate heterodisulfide <=> Coenzyme B + Coenzyme M. Coenzyme B + Coenzyme M + 2 Reduced ferredoxin + 2 H+ <=> Coenzyme M 7-mercaptoheptanoylthreonine-phosphate heterodisulfide + 2 Oxidized ferredoxin + 2 Hydrogen (R11943, EC 1.8.98.5). Catalysed by heterodisulfide reductase subunit A2: LF599_14185, LF599_14200; heterodisulfide reductase subunit B2: LF599_14175; heterodisulfide reductase subunit C2: LF599_14180; F420-non-reducing hydrogenase iron-sulfur subunit: LF599_14195.
- Coenzyme M 7-mercaptoheptanoylthreonine-phosphate heterodisulfide <=> Coenzyme B + Coenzyme M. Coenzyme B + Coenzyme M + 2 Reduced ferredoxin + 2 CO2 + 2 H+ <=> Coenzyme M 7-mercaptoheptanoylthreonine-phosphate heterodisulfide + 2 Oxidized ferredoxin + 2 Formate (R11944, EC 1.8.98.6). Catalysed by formate dehydrogenase (coenzyme F420) beta subunit: LF599_14190; heterodisulfide reductase subunit A2: LF599_14185, LF599_14200; heterodisulfide reductase subunit B2: LF599_14175; heterodisulfide reductase subunit C2: LF599_14180; F420-non-reducing hydrogenase iron-sulfur subunit: LF599_14195.
- Anthraniloyl-CoA <=> 2-Methylquinolin-4-ol. Anthraniloyl-CoA + 2 Malonyl-CoA <=> 2-Methylquinolin-4-ol + 3 CO2 + 3 CoA (R12049, EC 2.3.1.-). Catalysed by acyl carrier protein: LF599_06720.
- Indoleglycerol phosphate <=> Indole. Indoleglycerol phosphate <=> Indole + D-Glyceraldehyde 3-phosphate (R02340, EC 4.2.1.20). Catalysed by tryptophan synthase alpha chain: trpA; tryptophan synthase beta chain: trpB; tryptophan synthase beta chain: LF599_05060.
- D-4'-Phosphopantothenate <=> (R)-4'-Phosphopantothenoyl-L-cysteine. CTP + D-4'-Phosphopantothenate + L-Cysteine <=> CMP + Diphosphate + (R)-4'-Phosphopantothenoyl-L-cysteine (R04231, EC 6.3.2.5). Catalysed by phosphopantothenoylcysteine decarboxylase / phosphopantothenate---cysteine ligase: coaBC (LF599_00040).
- (R)-4'-Phosphopantothenoyl-L-cysteine <=> Pantetheine 4'-phosphate. (R)-4'-Phosphopantothenoyl-L-cysteine <=> Pantetheine 4'-phosphate + CO2 (R03269, EC 4.1.1.36). Catalysed by phosphopantothenoylcysteine decarboxylase / phosphopantothenate---cysteine ligase: coaBC.
- Pantetheine 4'-phosphate <=> Dephospho-CoA. ATP + Pantetheine 4'-phosphate <=> Diphosphate + Dephospho-CoA (R03035, EC 2.7.7.3). Catalysed by pantetheine-phosphate adenylyltransferase: coaD (LF599_08125).
- Nitrogen <=> Ammonia. 16 ATP + Nitrogen + 8 Reduced ferredoxin + 8 H+ + 16 H2O <=> 16 Orthophosphate + 16 ADP + 8 Oxidized ferredoxin + 2 Ammonia + Hydrogen (R05185, EC 1.18.6.1). Catalysed by nitrogenase molybdenum-iron protein alpha chain: nifD (LF599_13830); nitrogenase iron protein NifH: nifH (LF599_13845); nitrogenase molybdenum-iron protein beta chain: nifK (LF599_13825).
- Hydroxylamine <=> Nitrite. Hydroxylamine + H2O + 4 Ferricytochrome c <=> Nitrite + 4 Ferrocytochrome c + 5 H+ (R10164, EC 1.7.2.6). Catalysed by hydroxylamine dehydrogenase: LF599_14705.
- 7,8-Dihydroneopterin 3'-triphosphate <=> 6-Carboxy-5,6,7,8-tetrahydropterin. 7,8-Dihydroneopterin 3'-triphosphate + H2O <=> 6-Carboxy-5,6,7,8-tetrahydropterin + Acetaldehyde + Triphosphate (R09959, EC 4.1.2.50). Catalysed by 6-pyruvoyltetrahydropterin/6-carboxytetrahydropterin synthase: queD (LF599_15875).
- Acetate <=> Acetyl-CoA. ATP + Acetate + CoA <=> AMP + Diphosphate + Acetyl-CoA (R00235, EC 6.2.1.1). Catalysed by acetyl-CoA synthetase: acs (LF599_01595), acs (LF599_01765), LF599_01980.
- CO2 <=> CO. CO + H2O + 2 Oxidized ferredoxin <=> CO2 + 2 Reduced ferredoxin + 2 H+ (R07157, EC 1.2.7.4). Catalysed by anaerobic carbon-monoxide dehydrogenase iron sulfur subunit: LF599_00140; anaerobic carbon-monoxide dehydrogenase catalytic subunit: cooS (LF599_01455).
- CO2 <=> Formate. Formate + NADP+ <=> CO2 + NADPH + H+ (R00134, EC 1.17.1.10). Catalysed by formate dehydrogenase (NADP+) beta subunit: LF599_02925, LF599_10600.
- CO2 <=> Formate. CO2 + Hydrogen <=> Formate (R12754, EC 1.17.98.5, 1.17.98.-). Catalysed by iron hydrogenase HydA2: LF599_02780.
- 5,10-Methylenetetrahydrofolate <=> 5-Methyltetrahydrofolate. 5-Methyltetrahydrofolate + NAD+ <=> 5,10-Methylenetetrahydrofolate + NADH + H+ (R07168, EC 1.5.1.54). Catalysed by methylenetetrahydrofolate reductase (NADH): LF599_10745, LF599_13255.
- 2-Dehydro-3-deoxy-6-phospho-D-gluconate <=> D-Glyceraldehyde 3-phosphate + Pyruvate (R05605, EC 4.1.2.14). Catalysed by 2-dehydro-3-deoxyphosphogluconate aldolase / (4S)-4-hydroxy-2-oxoglutarate aldolase: LF599_02705.
- D-Glyceraldehyde 3-phosphate <=> 3-Phospho-D-glycerate. D-Glyceraldehyde 3-phosphate + NADP+ + H2O <=> 3-Phospho-D-glycerate + NADPH + H+ (R01058, EC 1.2.1.9). Catalysed by glyceraldehyde-3-phosphate dehydrogenase (NADP+): LF599_12920.
- Cadaverine <=> 5-Aminopentanal. Cadaverine + 2-Oxoglutarate <=> 5-Aminopentanal + L-Glutamate (R12214, EC 2.6.1.82). Catalysed by putrescine aminotransferase: LF599_12365.
- Thiamin monophosphate <=> Thiamine. Thiamin monophosphate + H2O <=> Thiamine + Orthophosphate (R02135, EC 3.1.3.1). Catalysed by alkaline phosphatase: LF599_14940.
- UDP-N-acetyl-alpha-D-glucosamine <=> UDP-2-acetamido-2,6-dideoxy-beta-L-arabino-hexos-4-ulose. UDP-N-acetyl-alpha-D-glucosamine <=> UDP-2-acetamido-2,6-dideoxy-beta-L-arabino-hexos-4-ulose + H2O (R09697, EC 4.2.1.115). Catalysed by UDP-N-acetylglucosamine 4,6-dehydratase: pseB (LF599_11115).
- 5-N-Acetyl-7-N-(D-alanyl)-legionaminic acid <=> CMP-5-N-acetyl-7-N-(D-alanyl)-legionaminic acid. 5-N-Acetyl-7-N-(D-alanyl)-legionaminic acid + CTP <=> CMP-5-N-acetyl-7-N-(D-alanyl)-legionaminic acid + Diphosphate (R12562, EC 2.7.7.-). Catalysed by 5-N-acetyl-7-N-(D-alanyl)-legionaminic acid cytidylyltransferase: LF599_00840.
- 3-Ureidopropionate <=> beta-Alanine. 3-Ureidopropionate + H2O <=> beta-Alanine + CO2 + Ammonia (R00905, EC 3.5.1.6). Catalysed by beta-ureidopropionase / N-carbamoyl-L-amino-acid hydrolase: LF599_04185.
- (R)-3-Ureidoisobutyrate <=> (R)-3-Amino-2-methylpropanoate. (R)-3-Ureidoisobutyrate + H2O <=> (R)-3-Amino-2-methylpropanoate + CO2 + Ammonia (R04666, EC 3.5.1.6). Catalysed by beta-ureidopropionase / N-carbamoyl-L-amino-acid hydrolase: LF599_04185.
- (S)-Malate <=> Glyoxylate. (S)-Malate + CoA <=> Acetyl-CoA + H2O + Glyoxylate (R00472, EC 2.3.3.9). Catalysed by malate synthase: LF599_07125.
- Dethiobiotin <=> Biotin. Dethiobiotin + Sulfur donor + 2 S-Adenosyl-L-methionine + 2 e- + 2 H+ <=> Biotin + 2 L-Methionine + 2 5'-Deoxyadenosine (R01078, EC 2.8.1.6). Catalysed by biotin synthase: hydE (LF599_02810), bioB (LF599_16565).
- (S)-Allantoin <=> Allantoate. (S)-Allantoin + H2O <=> Allantoate (R02425, EC 3.5.2.5). Catalysed by allantoinase: allB (LF599_04190).
- 7,8-Dihydroneopterin 3'-triphosphate <=> 6-Pyruvoyltetrahydropterin. 7,8-Dihydroneopterin 3'-triphosphate <=> 6-Pyruvoyltetrahydropterin + Triphosphate (R04286, EC 4.2.3.12). Catalysed by 6-pyruvoyltetrahydropterin/6-carboxytetrahydropterin synthase: queD.
- N-Acetyl-D-mannosamine 6-phosphate <=> N-Acetylneuraminate 9-phosphate. N-Acetylneuraminate 9-phosphate + Orthophosphate <=> N-Acetyl-D-mannosamine 6-phosphate + Phosphoenolpyruvate + H2O (R04435, EC 2.5.1.56, 2.5.1.57). Catalysed by sialic acid synthase: LF599_15630.
- (5-Formylfuran-3-yl)methyl phosphate <=> [5-(Aminomethyl)furan-3-yl]methyl phosphate. (5-Formylfuran-3-yl)methyl phosphate + L-Alanine <=> [5-(Aminomethyl)furan-3-yl]methyl phosphate + Pyruvate (R11038, EC 2.6.1.108). Catalysed by (5-formylfuran-3-yl)methyl phosphate transaminase: LF599_12765.
- Ammonia <=> L-Glutamine. ATP + L-Glutamate + Ammonia <=> ADP + Orthophosphate + L-Glutamine (R00253, EC 6.3.1.2). Catalysed by glutamine synthetase: LF599_00510, LF599_03125.
- 2,4-Bis(acetamido)-2,4,6-trideoxy-beta-L-altropyranose <=> Pseudaminic acid. 2,4-Bis(acetamido)-2,4,6-trideoxy-beta-L-altropyranose + Phosphoenolpyruvate + H2O <=> Pseudaminic acid + Orthophosphate (R09841, EC 2.5.1.97). Catalysed by pseudaminic acid synthase: pseI (LF599_11085).
- (2R)-O-Phospho-3-sulfolactate <=> (2R)-3-Sulfolactate. (2R)-O-Phospho-3-sulfolactate + H2O <=> (2R)-3-Sulfolactate + Orthophosphate (R05789, EC 3.1.3.71). Catalysed by 2-phosphosulfolactate phosphatase: LF599_11435.
- D-Glyceraldehyde <=> D-Glycerate. D-Glyceraldehyde + H2O + Oxidized ferredoxin <=> D-Glycerate + H+ + Reduced ferredoxin (R08571, EC 1.2.7.5). Catalysed by aldehyde:ferredoxin oxidoreductase: LF599_00145, LF599_00360, LF599_00580, LF599_10665, LF599_12295.
- O-Phospho-L-homoserine <=> L-Threonine. O-Phospho-L-homoserine + H2O <=> L-Threonine + Orthophosphate (R01466, EC 4.2.3.1). Catalysed by threonine synthase: thrC (LF599_11775), thrC (LF599_14065).
- Pantothenate <=> D-4'-Phosphopantothenate. ATP + Pantothenate <=> ADP + D-4'-Phosphopantothenate (R03018, EC 2.7.1.33). Catalysed by type III pantothenate kinase: LF599_00910.
- D-Altronate <=> 2-Dehydro-3-deoxy-D-gluconate. D-Altronate <=> 2-Dehydro-3-deoxy-D-gluconate + H2O (R01540, EC 4.2.1.7). Catalysed by altronate dehydratase small subunit: LF599_16935; altronate dehydratase large subunit: LF599_00185, LF599_16940.

Name of this pathway: Metabolic pathways - Pseudodesulfovibrio thermohalotolerans
KEGG pathway pthe01100
